Pathway: Biosynthesis of siderophore group nonribosomal peptides - Salmonella enterica subsp. enterica serovar Dublin
KEGG pathway sed01053
Organism: Salmonella enterica subsp. enterica serovar Dublin (Prokaryotes > Bacteria > Enterobacteria > Salmonella)
Genes are placed on KEGG's reference pathway by orthology. The organism may not use every step.
Class: Metabolism > Metabolism of terpenoids and polyketides

Reactions
Chorismate <=> Isochorismate (R01717, EC 5.4.4.2). Catalysed by isochorismate synthase: SeD_A0691; menaquinone-specific isochorismate synthase: SeD_A2654.
Isochorismate => (2S,3S)-2,3-Dihydro-2,3-dihydroxybenzoate. Isochorismate + H2O <=> (2S,3S)-2,3-Dihydro-2,3-dihydroxybenzoate + Pyruvate (R03037, EC 3.3.2.1). Catalysed by bifunctional isochorismate lyase / aryl carrier protein: SeD_A0693.
(2S,3S)-2,3-Dihydro-2,3-dihydroxybenzoate => 2,3-Dihydroxybenzoate. (2S,3S)-2,3-Dihydro-2,3-dihydroxybenzoate + NAD+ <=> 2,3-Dihydroxybenzoate + NADH + H+ (R01505, EC 1.3.1.28). Catalysed by 2,3-dihydro-2,3-dihydroxybenzoate dehydrogenase: SeD_A0694.
2,3-Dihydroxybenzoate => Enterochelin. 6 ATP + 3 2,3-Dihydroxybenzoate + 3 L-Serine <=> Enterochelin + 6 AMP + 6 Diphosphate (R07644, EC 6.3.2.14). Catalysed by bifunctional isochorismate lyase / aryl carrier protein: SeD_A0693; enterobactin synthetase component D / holo-[acyl-carrier protein] synthase: SeD_A0680; 2,3-dihydroxybenzoate---[aryl-carrier protein] ligase: SeD_A0692; L-serine---[L-seryl-carrier protein] ligase: SeD_A0684.

Other genes on the map
SeD_A0695: proofreading thioesterase EntH [K24147]
